Cardiolipin Biosynthesis CL(15:1(9Z)/16:0/16:1(9Z)/25:0) (SMP0011472, PW012330)

Organism: Saccharomyces cerevisiae
Category: Metabolic

Summary
The biosynthesis of cardiolipin (CL) begins in the endoplasmic reticulum. Glycerone phosphate interacts with an NADPH resulting in the release of NADP and glycerol 3-phosphate. Glycerol 3-phosphate reacts with glycerol-3-phosphate O-acyltransferase resulting in the release of 1-acyl-sn-glycerol 3-phosphate (lysophosphatidic acid or LysoPA). The resulting compound reacts with an acyl-CoA via lysophosphatidate acyltransferase, resulting in the release of a phosphatidic acid (PA or 1,2-diacyl-sn-glycerol 3-phosphate). Phosphatidic acid is transported to the mitochondrial outer membrane. Once in, it gets transported into the mitochondrial inner membrane. The phosphatidic acid reacts with cytidine triphosphate through a phosphatidate cytidyltransferase resulting in the release of a CDP-diacylglycerol (CDP-DG). The resulting compound reacts with a glycerol 3-phosphate through a CDP-diacylglycerol-glycerol-3-phosphate 3-phosphatidyltransferase resulting in the release of cytidine monophosphate and phosphatidylglycerophosphate (PGP). PGP reacts with phosphatidylglycerophosphatase GEP4 resulting in the release of phosphatidylglycerol (PG). PG reacts with a CDP-DG through a cardiolipin synthase resulting in the release of CL and cytidine monophosphate. Cardiolipin remodelling begins with the removal of an acyl chain to form 1-monolysocardiolipin (1-MLCL) via the lipase Cld1p. This is followed by the enzyme Taz1p transferring an acyl chain from a phospholipid (e.g. phosphatidylcholine) to reform cardiolipin.

Reactions
1. Hydrogen Ion + Glycerone phosphate + NADPH => NADP + Glycerol 3-phosphate
2. (2E)-Hexadecenoyl-CoA + Glycerol 3-phosphate => Coenzyme A + 1-palmitoylglycerol 3-phosphate; catalysed by Glycerol-3-phosphate O-acyltransferase (GPT2, SCT1)
3. Palmityl-CoA + 1-palmitoylglycerol 3-phosphate => Coenzyme A + PA(15:1(9Z)/16:0); catalysed by oleoyl-CoA: lysophosphatidate acyltransferase (LOA1, ALE1, TGL4, SLC1, TGL5)
4. Transport: PA(15:1(9Z)/16:0) [Mitochondrial Outer Membrane] => PA(15:1(9Z)/16:0) [Inner Membrane]; transporter: Ups1/Mdm35p heterodimer (UPS1, MDM35)
5. Transport: PA(15:1(9Z)/16:0) [Endoplasmic Reticulum] => PA(15:1(9Z)/16:0) [Mitochondrial Outer Membrane]; transporter: ERMES COMPLEX (MMM1, MDM12, MDM10, MDM34)
6. Cytidine triphosphate + Hydrogen Ion + PA(15:1(9Z)/16:0) => CDP-DG(15:1(9Z)/16:0) + Pyrophosphate; catalysed by Phosphatidate cytidylyltransferase (CDS1, TAM41); EC 2.7.7.41
7. CDP-DG(15:1(9Z)/16:0) + Glycerol 3-phosphate => Cytidine monophosphate + PGP(15:1(9Z)/16:0) + Hydrogen Ion; catalysed by CDP-diacylglycerol--glycerol-3-phosphate 3-phosphatidyltransferase (PGS1); EC 2.7.8.5
8. PGP(15:1(9Z)/16:0) + Water => PG(15:1(9Z)/16:0) + Phosphate; catalysed by Phosphatidylglycerophosphatase GEP4, mitochondrial (GEP4); EC 3.1.3.27
9. PG(15:1(9Z)/16:0) + CDP-DG(16:1(9Z)/25:0) => Cytidine monophosphate + Hydrogen Ion + CL(15:1(9Z)/16:0/16:1(9Z)/25:0); catalysed by Cardiolipin synthase (CMP-forming) (CRD1); EC 2.7.8.41
10. CL(15:1(9Z)/16:0/16:1(9Z)/25:0) => CL(15:1(9Z)/16:0/16:1(9Z)/25:0) (the change is not specified)
11. CL(15:1(9Z)/16:0/16:1(9Z)/25:0) => 1-MLCL(0:0/16:0/16:0/16:0); catalysed by lipase Cldp1 (CENPK1137D_3078)
12. 1-MLCL(0:0/16:0/16:0/16:0) => 2-MLCL(16:0/16:0/16:0/0:0)
13. 2-MLCL(16:0/16:0/16:0/0:0) => 2-MLCL(16:0/16:0/16:0/0:0) (the change is not specified)
14. 2-MLCL(16:0/16:0/16:0/0:0) => CL(15:1(9Z)/16:0/16:1(9Z)/25:0); catalysed by transacylase Taz1p (CENPK1137D_1833)

Proteins
Glycerol-3-phosphate O-acyltransferase 2 (GPT2, P36148); Glycerol-3-phosphate O-acyltransferase 1 (SCT1, P32784); acyl-CoA:lyso-phospholipid acyltransferase (ALE1, Q08548); Probable 1-acyl-sn-glycerol-3-phosphate acyltransferase (SLC1, P33333); Lipase 4 (TGL4, P36165); Lysophosphatidic acid:oleoyl-CoA acyltransferase 1 (LOA1, Q06508); Lipase 5 (TGL5, Q12043); CDP-diacylglycerol--glycerol-3-phosphate 3-phosphatidyltransferase (PGS1, P25578); Phosphatidate cytidylyltransferase, mitochondrial (TAM41, P53230); Phosphatidylglycerophosphatase GEP4, mitochondrial (GEP4, P38812); Protein UPS1, mitochondrial (UPS1, Q05776); Mitochondrial distribution and morphology protein 34 (MDM34, P53083); Phosphatidate cytidylyltransferase (CDS1, P38221); Mitochondrial distribution and morphology protein 35 (MDM35, O60200); Maintenance of mitochondrial morphology protein 1 (MMM1, P41800); Mitochondrial distribution and morphology protein 10 (MDM10, P18409); Mitochondrial distribution and morphology protein 12 (MDM12, Q92328); Cardiolipin synthase (CMP-forming) (CRD1, Q07560); lipase Cldp1 (CENPK1137D_3078, N1P9W4); transacylase Taz1p (CENPK1137D_1833, N1NWI7)

Metabolites
(2E)-Hexadecenoyl-CoA; 1-MLCL(0:0/16:0/16:0/16:0); 1-palmitoylglycerol 3-phosphate; 2-MLCL(16:0/16:0/16:0/0:0); CDP-DG(15:1(9Z)/16:0); CDP-DG(16:1(9Z)/25:0); CL(15:1(9Z)/16:0/16:1(9Z)/25:0); Coenzyme A; Cytidine monophosphate; Cytidine triphosphate; Glycerol 3-phosphate; Glycerone phosphate; Hydrogen Ion; NADP; NADPH; PA(15:1(9Z)/16:0); PG(15:1(9Z)/16:0); PGP(15:1(9Z)/16:0); Palmityl-CoA; Phosphate; Pyrophosphate; Water